# Cardiolipin Biosynthesis CL(a-13:0/i-20:0/i-24:0/a-13:0) (SMP0048139, PW049045)

Organism: Homo sapiens
Category: Disease

## Summary
Cardiolipin (CL) is an important component of the inner mitochondrial membrane where it constitutes about 20% of the total lipid composition. It is essential for the optimal function of numerous enzymes that are involved in mitochondrial energy metabolism. (Wikipedia) Cardiolipin biosynthesis occurs mainly in the mitochondria, but there also exists an alternative synthesis route for CDP-diacylglycerol that takes place in the endoplasmic reticulum. This second route may supplement this pathway. All membrane-localized enzymes are coloured dark green in the image. First, dihydroxyacetone phosphate (or glycerone phosphate) from glycolysis is used by the cytosolic enzyme glycerol-3-phosphate dehydrogenase [NAD(+)] to synthesize sn-glycerol 3-phosphate. Second, the mitochondrial outer membrane enzyme glycerol-3-phosphate acyltransferase esterifies an acyl-group to the sn-1 position of sn-glycerol 3-phosphate to form 1-acyl-sn-glycerol 3-phosphate (lysophosphatidic acid or LPA). Third, the enzyme 1-acyl-sn-glycerol-3-phosphate acyltransferase converts LPA into phosphatidic acid (PA or 1,2-diacyl-sn-glycerol 3-phosphate) by esterifying an acyl-group to the sn-2 position of the glycerol backbone. PA is then transferred to the inner mitochondrial membrane to continue cardiolipin synthesis. Fourth, magnesium-dependent phosphatidate cytidylyltransferase catalyzes the conversion of PA into CDP-diacylglycerol. Fifth, CDP-diacylglycerol--glycerol-3-phosphate 3-phosphatidyltransferase synthesizes phosphatidylglycerophosphate (PGP). Sixth, phosphatidylglycerophosphatase and protein-tyrosine phosphatase dephosphorylates PGP to form phosphatidylglycerol (PG). Last, cardiolipin synthase catalyzes the synthesis of cardiolipin by transferring a phosphatidyl group from a second CDP-diacylglycerol to PG. It requires a divalent metal cation cofactor. Newly synthesized cardiolipins undergo remodeling, a process carried out by the enzyme tafazzin. A mutated tafazzin gene disrupts this post-synthetic remodeling and causes Barth syndrome (BTHS), an X-linked human disease (PMID: 16973164). BTHS patients seem to lack acyl specificity and consequently, many potential cardiolipin species can exist (PMID: 16226238).

## Proteins
Phosphatidate cytidylyltransferase 2 (CDS2, O95674); Cardiolipin synthase (CRLS1, Q9UJA2); CDP-diacylglycerol--glycerol-3-phosphate 3-phosphatidyltransferase, mitochondrial (PGS1, Q32NB8); Glycerol-3-phosphate acyltransferase 1, mitochondrial (GPAM, Q9HCL2); Glycerol-3-phosphate dehydrogenase [NAD(+)], cytoplasmic (GPD1, P21695); Phosphatidylglycerophosphatase and protein-tyrosine phosphatase 1 (PTPMT1, Q8WUK0); 1-acyl-sn-glycerol-3-phosphate acyltransferase epsilon (AGPAT5, Q9NUQ2)

## Metabolites
Anteisotridecanoyl-CoA; CDP-DG(a-13:0/i-20:0); CDP-DG(i-24:0/a-13:0); CL(a-13:0/i-20:0/i-24:0/a-13:0); Coenzyme A; Cytidine monophosphate; Cytidine triphosphate; Dihydroxyacetone phosphate; Glycerol 3-phosphate; Hydrogen Ion; Isoeicosanoyl-CoA; LPA(a-13:0/0:0); NAD; NADH; PA(a-13:0/i-20:0); PG(a-13:0/i-20:0); PGP(a-13:0/i-20:0); Phosphate; Pyrophosphate; Water

## Steps
1. NADH + Dihydroxyacetone phosphate + Hydrogen Ion => NAD + Glycerol 3-phosphate; catalyst: Glycerol-3-phosphate dehydrogenase [NAD(+)], cytoplasmic (GPD1)
2. Anteisotridecanoyl-CoA + Glycerol 3-phosphate => Coenzyme A + LPA(a-13:0/0:0); catalyst: Glycerol-3-phosphate acyltransferase 1, mitochondrial (GPAM)
3. LPA(a-13:0/0:0) + Isoeicosanoyl-CoA => Coenzyme A + PA(a-13:0/i-20:0); catalyst: 1-acyl-sn-glycerol-3-phosphate acyltransferase epsilon (AGPAT5)
4. Cytidine triphosphate + PA(a-13:0/i-20:0) => CDP-DG(a-13:0/i-20:0) + Pyrophosphate; catalyst: Phosphatidate cytidylyltransferase 2 (CDS2); EC 2.7.7.41
5. CDP-DG(a-13:0/i-20:0) + Glycerol 3-phosphate => Cytidine monophosphate + PGP(a-13:0/i-20:0); catalyst: CDP-diacylglycerol--glycerol-3-phosphate 3-phosphatidyltransferase, mitochondrial (PGS1); EC 2.7.8.5
6. Water + PGP(a-13:0/i-20:0) => PG(a-13:0/i-20:0) + Phosphate; catalyst: Phosphatidylglycerophosphatase and protein-tyrosine phosphatase 1 (PTPMT1)
7. CDP-DG(i-24:0/a-13:0) + PG(a-13:0/i-20:0) => Cytidine monophosphate + CL(a-13:0/i-20:0/i-24:0/a-13:0); catalyst: Cardiolipin synthase (CRLS1)

## Linked pathways
Glycolysis via Dihydroxyacetone phosphate

## References
PMID 16678169, PMID 21173190, PMID 22409430, PMID 18238778, PMID 16460752, PMID 24549054, PMID 7772607, PMID 14702039, PMID 17974005